One subsystem of EMBL GEMs Sinorhizobium fredii HH103, a genome-scale metabolic model of Sinorhizobium fredii HH103: 3 reactions and 2 genes.
The model file names no subsystems; reactions are grouped by the subsystem or pathway that their identifiers have in BiGG, VMH, KEGG or MetaCyc, so a group may be only a fragment of its pathway.

- D-Galactarate [extracellular space] + H+ [extracellular space] ⇌ D-Galactarate [cytosol] + H+ [cytosol]. D-galactarte transport via proton symport, reversible, no gene assigned.
- 3-hydroxycinnamic acid [extracellular space] + H+ [extracellular space] ⇌ 3-hydroxycinnamic acid [cytosol] + H+ [cytosol]. 3-hydroxycinnamic acid transport via proton symport, reversible, encoded by WP_014328519.1.
- H+ [extracellular space] + Phenylpropanoate [extracellular space] ⇌ H+ [cytosol] + Phenylpropanoate [cytosol]. 3-phenylpropionate transport via proton symport, reversible, encoded by WP_014328530.1.

Genes: WP_014328519.1, WP_014328530.1

Subsystem: Putative Transporters